Nitrogen metabolism in Bacteroides xylanisolvens
Subsystem of 371601.815 (emmamglass/ProbioticsAndWomensHealth), a genome-scale metabolic model of Bacteroides xylanisolvens. It holds 5 reactions and 17 genes.
The model file names no subsystems; reactions are grouped by the subsystem or pathway that their identifiers have in BiGG, VMH, KEGG or MetaCyc, so a group may be only a fragment of its pathway.
Identifiers like bxy:BXY_02430 are KEGG genes, often of other species, which seem to stand in for this genome's matching genes.

1. Hydroxylamine Reductase (Nadh), EC 1.7.1.10, 1.7.99.1
   Hydroxylamine + NADH + 2 H+ => H2O + NAD + NH3  (cytosol)
   Genes: bxy:BXY_02430 or mew:MSWAN_2151

2. ATP:carbamate phosphotransferase, EC 2.7.2.2
   Carbamate + ATP <=> ADP + Carbamoylphosphate  (cytosol)
   Genes: haxi:HAALTHF_04080n or bxy:BXY_01210 or bxy:BXY_47490 or bxy:BXY_01200

3. ammonia:ferricytochrome-c oxidoreductase, EC 1.7.2.2
   2 H2O + NH3 + 6 Cytochrome c3+ <=> Nitrite + 7 H+ + 6 Cytochrome c2+  (cytosol)
   Genes: patr:EV46_09010 or boa:Bovatus_01455 or dak:DaAHT2_0048 or bxy:BXY_44300 or bxy:BXY_43910

4. ethylnitronate:oxygen 2-oxidoreductase (nitrite-forming), EC 1.13.12.16
   Ethylnitronate + O2 + H+ + FMNH2 <=> H2O + FMN + Acetaldehyde + Nitrite  (cytosol)
   Genes: bao:BAMF_2926 or bxy:BXY_17690

5. reduced ferredoxin:dinitrogen oxidoreductase (ATP-hydrolysing), EC 1.18.6.1
   N2 + 16 H2O + 16 ATP + 8 Reducedferredoxin <=> H2 + 16 ADP + 16 Phosphate + 2 NH3 + 6 H+ + 8 Oxidizedferredoxin  (cytosol)
   Genes: geo:Geob_2455 or cki:Calkr_1798 or chd:Calhy_2145 or mthr:MSTHT_0087